D-Glutamine and D-glutamate metabolism in Staphylococcus saprophyticus subsp. saprophyticus ATCC 15305 = NCTC 7292
Subsystem of 342451.11 (emmamglass/PATHGENN), a genome-scale metabolic model of Staphylococcus saprophyticus subsp. saprophyticus ATCC 15305 = NCTC 7292. It holds 3 reactions and 4 genes.
The model file names no subsystems; reactions are grouped by the subsystem or pathway that their identifiers have in BiGG, VMH, KEGG or MetaCyc, so a group may be only a fragment of its pathway.
Identifiers like metz:METMT2_0819 are KEGG genes, often of other species, which seem to stand in for this genome's matching genes.

1. UDP-N-acetylmuramate:L-alanine ligase (ADP-forming) (rxn02286_c), EC 6.3.2.8
   L-Alanine + UDP-MurNAc + ATP => UDP-N-acetylmuramoyl-L-alanine + ADP + Phosphate + H+  (cytosol)
   Genes: metz:METMT2_0819 or ssp:SSP1023

2. UDP-N-acetylmuramoyl-L-alanine:D-glutamate ligase(ADP-forming) (rxn02008_c), EC 6.3.2.9
   D-Glutamate + UDP-N-acetylmuramoyl-L-alanine + ATP => UDP-N-acetylmuramoyl-L-alanyl-D-glutamate + ADP + Phosphate + H+  (cytosol)
   Genes: ssp:SSP1588

3. Glutamate Racemase (rxn00193_c), EC 5.1.1.3
   L-Glutamate <=> D-Glutamate  (cytosol)
   Genes: ssp:SSP1645

Genes: metz:METMT2_0819, ssp:SSP1023, ssp:SSP1588, ssp:SSP1645